GCF_009874135.1 (pascalaldo/bigg_models_data): genome-scale metabolic model of an organism or community that the file does not name
File GCF_009874135.1.xml in the GitHub repository pascalaldo/bigg_models_data.

The model has 1364 reactions, 857 metabolites and 913 genes. Metabolites by compartment: cytosol 589, extracellular space 182, periplasm 86.
The model file names no subsystems; reactions are grouped by the subsystem or pathway that their identifiers have in BiGG, VMH, KEGG or MetaCyc, so a group may be only a fragment of its pathway.

Subsystems (reactions, genes):
- Reactions with no subsystem: 193, 8
- Transport: 124, 176
- Nucleotide Salvage Pathway: 86, 82
- Cofactor and Prosthetic Group Biosynthesis: 84, 79
- Alternate Carbon Metabolism: 80, 114
- Transport, Inner Membrane: 55, 62
- Nucleotide Metabolism: 43, 14
- Transport, extracellular: 31, 51
- Inorganic Ion Transport and Metabolism: 29, 19
- Transport, Outer Membrane Porin: 27, 2
- Amino Acid Metabolism: 27, 6
- Glycolysis / Gluconeogenesis: 25, 39
- Purine and Pyrimidine Biosynthesis: 22, 31
- Methionine Metabolism: 21, 27
- Arginine and proline metabolism: 20, 19
- Pyrimidine metabolism: 19, 7
- Tyrosine, Tryptophan, and Phenylalanine Metabolism: 18, 24
- Valine, leucine, and isoleucine metabolism: 17, 15
- Cell Envelope Biosynthesis: 17, 21
- Murein Recycling: 15, 11
- Pentose phosphate pathway: 15, 40
- Pyruvate metabolism: 13, 26
- Transport, Outer Membrane: 13, 0
- ATP-driven transport: 13, 22
- Threonine and Lysine Metabolism: 13, 19
- Butanoate metabolism: 12, 9
- Murein Biosynthesis: 12, 6
- Glycine and Serine Metabolism: 11, 17
- Histidine metabolism: 11, 13
- Glycerophospholipid metabolism: 11, 8
- Alanine and Aspartate Metabolism: 9, 16
- Secondary transporters: 9, 7
- Carbohydrate Metabolism: 8, 9
- Starch and sucrose metabolism: 8, 10
- Purine metabolism: 8, 4
- Carbohydrates and related molecules: 8, 6
- Cofactor and Prosthetic Group Metabolism: 8, 14
- Fructose and mannose metabolism: 7, 12
- Citric Acid Cycle: 7, 6
- Transport, ABC system: 7, 2
- Oxidative Phosphorylation: 7, 17
- Amino acids and related molecules: 7, 7
- PEP-dependent transporter: 6, 25
- Folate Metabolism: 6, 5
- Glutamate metabolism: 6, 12
- Metabolite Repair: 6, 1
- Nucleotides and nucleic acids: 6, 2
- Central Metabolism: 5, 4
- Membrane Lipid Metabolism: 5, 11
- Cysteine Metabolism: 5, 13
- Phenylalanine, tyrosine and tryptophan biosynthesis: 5, 4
- Alternate Carbon and Nitrogen source, Dipeptide Metabolism: 5, 1
- Galactose metabolism: 5, 5
- Exchange and demand reactions: 4, 0
- Lipids: 4, 4
- Fatty Acid Degradation: 4, 1
- PHAs Metabolism: 4, 0
- Lysine biosynthesis: 4, 3
- Transport of unknown mechanism: 4, 0
- Riboflavin metabolism: 3, 5
- Nucleotides: 3, 2
- Glycerolipid metabolism: 3, 3
- Glycine, serine and threonine metabolism: 3, 2
- Nicotinate and nicotinamide metabolism: 3, 2
- Cell Envelope Biosynthesis, Cellulose Metabolism: 3, 0
- Oxidoreduction of electron transfer metabolites: 3, 4
- NAD Metabolism: 3, 5
- Valine, leucine and isoleucine degradation: 3, 3
- Lipid Metabolism: 3, 3
- Anaplerotic Reactions: 3, 3
- Cell Wall/Membrane/Envelope Metabolism: 3, 3
- Phosphonate and phosphate metabolism: 3, 4
- Fatty Acid Metabolism: 2, 1
- Energy Production and Conversion: 2, 2
- aminophosphonate metabolism: 2, 1
- Purine metabolism (De novo): 2, 2
- Stickland Reaction: 2, 2
- Vitamin B12 and protoheme metabolism: 2, 1
- Aromatic Compound degradation: 2, 0
- ROS Detoxification: 2, 2
- Redox Metabolism: 2, 1
- Folate biosynthesis: 2, 0
- Alternate Carbon source: 2, 4
- Glyoxylate Metabolism: 2, 3
- Nitrite metabolism: 2, 1
- Glyoxylate and dicarboxylate metabolism: 2, 2
- Amino acid metabolism: Valine, Leucine and Isoleucine biosynthesis: 2, 1
- Mannitol Metabolism: 2, 1
- Alanine, aspartate and glutamate metabolism: 2, 1
- Biomass and maintenance functions: 2, 1
- Alternate Carbon: 1, 1
- Pantothenate and CoA biosynthesis: 1, 0
- Aromatic Acid Breakdown: 1, 1
- Alternate Carbon, Butanediol Metabolism: 1, 2
- Coenzymes and prosthetic groups: 1, 1
- IMP Biosynthesis: 1, 1
- Cofactor and Prosthetic Group Biosynthesis, Pantothenate and CoA Biosynthesis: 1, 1
- Lysine degradation: 1, 0
- Alternate Carbon and Nitrogen source, Amines and Polyamines Metabolism: 1, 1
- Energy Metabolism: 1, 1
- Transport, solvent extrusion: 1, 1
- Phosphate and sulfur: 1, 0
- Iron uptake and metabolism: 1, 0
- Membrane bioenergetics: 1, 1
- Putative Transporters: 1, 1
- Glutathione metabolism: 1, 1
- Citrate cycle (TCA cycle): 1, 1
- Terpenoid backbone biosynthesis: 1, 1
- Methylglyoxal Metabolism: 1, 0
- Inositol phosphate metabolism: 1, 0
- Cofactor biosynthesis: Folate biosynthesis: 1, 1
- beta-Alanine metabolism: 1, 1
- Other: 1, 0
- Nitrogen metabolism: 1, 1
- TCA cycle: 1, 1
- Vitamins and Cofactor Biosynthesis: 1, 1
- CoA Biosynthesis: 1, 1
- Translation: 1, 1
- Vitamin B6 metabolism: 1, 0
- Raffinose Metabolism: 1, 1
- Thiamine metabolism: 1, 1
- Tryptophan metabolism: 1, 1
- Aminosugar metabolism: 1, 0
- Amino sugar and nucleotide sugar metabolism: 1, 1
- Channel-type facilitator: 1, 3

Biomass reaction Biomass reaction: 0.000223 10-Formyltetrahydrofolate + 0.513689 L-Alanine + 0.000223 S-Adenosyl-L-methionine + 0.295792 L-Arginine + 0.241055 L-Asparagine + 0.241055 L-Aspartate + 54.1248 ATP + 0.005205 Calcium + 0.005205 Chloride + 0.000576 Coenzyme A + 0.0001 Co2+ + 0.133508 CTP + 0.000709 Copper + 0.09158 L-Cysteine + 0.026166 DATP + 0.027017 DCTP + 0.027017 DGTP + 0.026166 DTTP + 0.000223 Flavin adenine dinucleotide oxidized + 0.006715 Fe2+ + 0.007808 Iron (Fe3+) + 0.26316 L-Glutamine + 0.26316 L-Glutamate + 0.612638 Glycine + 0.215096 GTP + 48.6015 H2O + 0.094738 L-Histidine + 0.290529 L-Isoleucine + 0.195193 Potassium + 0.450531 L-Leucine + 0.343161 L-Lysine + 0.153686 L-Methionine + 0.008675 Magnesium + 0.000223 5,10-Methylenetetrahydrofolate + 0.000691 Manganese + 0.0001 Menaquinol 8 + 0.001831 Nicotinamide adenine dinucleotide + 0.000447 Nicotinamide adenine dinucleotide phosphate + 0.185265 L-Phenylalanine + 0.221055 L-Proline + 0.000223 Pyridoxal 5'-phosphate + 0.000223 Riboflavin C17H20N4O6 + 0.215792 L-Serine + 0.004338 Sulfate + 0.000223 5,6,7,8-Tetrahydrofolate + 0.000223 Thiamine diphosphate + 0.253687 L-Threonine + 0.056843 L-Tryptophan + 0.137896 L-Tyrosine + 0.1 Undecaprenyl-diphospho-N-acetylmuramoyl-(N-acetylglucosamine)-L-ala-D-glu-meso-2,6-diaminopimeloyl-D-ala-D-ala + 0.144104 UTP + 0.423162 L-Valine + 0.000341 Zinc => 53.95 ADP + 53.95 H+ + 53.9457 Phosphate + 0.773903 Diphosphate